Aminoacyl-tRNA biosynthesis - Rhodococcus sp. p52
KEGG pathway rhq00970
Organism: Rhodococcus sp. p52 (Prokaryotes > Bacteria > Actinomycetota > Rhodococcus)
Genes are placed on KEGG's reference pathway by orthology. The organism may not use every step.
Only part of this genome's gene assignments is listed here.
Class: Genetic Information Processing > Translation

[Reactions]
- L-Tyrosine => L-Tyrosyl-tRNA(Tyr). ATP + L-Tyrosine + tRNA(Tyr) <=> AMP + Diphosphate + L-Tyrosyl-tRNA(Tyr) (R02918, EC 6.1.1.1). Catalysed by tyrosyl-tRNA synthetase: IM25_18855.
- L-Alanine => L-Alanyl-tRNA. ATP + L-Alanine + tRNA(Ala) <=> AMP + Diphosphate + L-Alanyl-tRNA (R03038, EC 6.1.1.7). Catalysed by alanyl-tRNA synthetase: IM25_16260.
- L-Arginine => L-Arginyl-tRNA(Arg). ATP + L-Arginine + tRNA(Arg) <=> AMP + Diphosphate + L-Arginyl-tRNA(Arg) (R03646, EC 6.1.1.19). Catalysed by arginyl-tRNA synthetase: IM25_13845.
- L-Asparaginyl-tRNA(Asn) => L-Aspartyl-tRNA(Asn). L-Asparaginyl-tRNA(Asn) + L-Glutamate + Orthophosphate + ADP <=> L-Aspartyl-tRNA(Asn) + L-Glutamine + ATP + H2O (R04212, EC 6.3.5.6). Catalysed by aspartyl-tRNA(Asn)/glutamyl-tRNA(Gln) amidotransferase subunit A: IM25_00430, IM25_07695, IM25_08910, IM25_13365, IM25_20825; aspartyl-tRNA(Asn)/glutamyl-tRNA(Gln) amidotransferase subunit B: IM25_20785; aspartyl-tRNA(Asn)/glutamyl-tRNA(Gln) amidotransferase subunit C: IM25_20830.
- L-Cysteine => L-Cysteinyl-tRNA(Cys). ATP + L-Cysteine + tRNA(Cys) <=> AMP + Diphosphate + L-Cysteinyl-tRNA(Cys) (R03650, EC 6.1.1.16). Catalysed by cysteinyl-tRNA synthetase: IM25_08715.
- Glutaminyl-tRNA => L-Glutamyl-tRNA(Gln). Glutaminyl-tRNA + L-Glutamate + Orthophosphate + ADP <=> L-Glutamyl-tRNA(Gln) + L-Glutamine + ATP + H2O (R03905, EC 6.3.5.7). Catalysed by aspartyl-tRNA(Asn)/glutamyl-tRNA(Gln) amidotransferase subunit A: IM25_00430, IM25_07695, IM25_08910, IM25_13365, IM25_20825; aspartyl-tRNA(Asn)/glutamyl-tRNA(Gln) amidotransferase subunit B: IM25_20785; aspartyl-tRNA(Asn)/glutamyl-tRNA(Gln) amidotransferase subunit C: IM25_20830.
- Glycine => Glycyl-tRNA(Gly). ATP + Glycine + tRNA(Gly) <=> AMP + Diphosphate + Glycyl-tRNA(Gly) (R03654, EC 6.1.1.14). Catalysed by glycyl-tRNA synthetase: IM25_20385.
- L-Histidine => L-Histidyl-tRNA(His). ATP + L-Histidine + tRNA(His) <=> AMP + Diphosphate + L-Histidyl-tRNA(His) (R03655, EC 6.1.1.21). Catalysed by histidyl-tRNA synthetase: IM25_16145.
- L-Isoleucine => L-Isoleucyl-tRNA(Ile). ATP + L-Isoleucine + tRNA(Ile) <=> AMP + Diphosphate + L-Isoleucyl-tRNA(Ile) (R03656, EC 6.1.1.5). Catalysed by isoleucyl-tRNA synthetase: IM25_19725.
- L-Leucine => L-Leucyl-tRNA. ATP + L-Leucine + tRNA(Leu) <=> AMP + Diphosphate + L-Leucyl-tRNA (R03657, EC 6.1.1.4). Catalysed by leucyl-tRNA synthetase: IM25_06220.
- L-Lysine => L-Lysyl-tRNA. ATP + L-Lysine + tRNA(Lys) <=> AMP + Diphosphate + L-Lysyl-tRNA (R03658, EC 6.1.1.6). Catalysed by lysyl-tRNA synthetase, class II: IM25_06855, IM25_08600.
- L-Methionine => L-Methionyl-tRNA. ATP + L-Methionine + tRNA(Met) <=> AMP + Diphosphate + L-Methionyl-tRNA (R03659, EC 6.1.1.10). Catalysed by methionyl-tRNA synthetase: IM25_11215.
- L-Methionyl-tRNA + 10-Formyltetrahydrofolate <=> Tetrahydrofolate + N-Formylmethionyl-tRNA (R03940, EC 2.1.2.9). Catalysed by methionyl-tRNA formyltransferase: IM25_16420.
- L-Phenylalanine => L-Phenylalanyl-tRNA(Phe). ATP + L-Phenylalanine + tRNA(Phe) <=> AMP + Diphosphate + L-Phenylalanyl-tRNA(Phe) (R03660, EC 6.1.1.20). Catalysed by phenylalanyl-tRNA synthetase alpha chain: IM25_18930; phenylalanyl-tRNA synthetase beta chain: IM25_18925.
- L-Proline => L-Prolyl-tRNA(Pro). ATP + L-Proline + tRNA(Pro) <=> AMP + Diphosphate + L-Prolyl-tRNA(Pro) (R03661, EC 6.1.1.15). Catalysed by prolyl-tRNA synthetase: IM25_15310.
- L-Serine => L-Seryl-tRNA(Ser). ATP + L-Serine + tRNA(Ser) <=> AMP + Diphosphate + L-Seryl-tRNA(Ser) (R03662, EC 6.1.1.11). Catalysed by seryl-tRNA synthetase: IM25_07305.
- L-Threonine => L-Threonyl-tRNA(Thr). ATP + L-Threonine + tRNA(Thr) <=> AMP + Diphosphate + L-Threonyl-tRNA(Thr) (R03663, EC 6.1.1.3). Catalysed by threonyl-tRNA synthetase: IM25_16025.
- L-Tryptophan => L-Tryptophanyl-tRNA(Trp). ATP + L-Tryptophan + tRNA(Trp) <=> AMP + Diphosphate + L-Tryptophanyl-tRNA(Trp) (R03664, EC 6.1.1.2). Catalysed by tryptophanyl-tRNA synthetase: IM25_22350.
- L-Valine => L-Valyl-tRNA(Val). ATP + L-Valine + tRNA(Val) <=> AMP + Diphosphate + L-Valyl-tRNA(Val) (R03665, EC 6.1.1.9). Catalysed by valyl-tRNA synthetase: IM25_14725.
- L-Aspartate => L-Aspartyl-tRNA(Asp). tRNA(Asp) + L-Aspartate + ATP <=> L-Aspartyl-tRNA(Asp) + Diphosphate + AMP (R05577, EC 6.1.1.12). Catalysed by aspartyl-tRNA synthetase: IM25_16235.
- L-Glutamate => L-Glutamyl-tRNA(Glu). tRNA(Glu) + L-Glutamate + ATP <=> L-Glutamyl-tRNA(Glu) + Diphosphate + AMP (R05578, EC 6.1.1.17). Catalysed by glutamyl-tRNA synthetase: IM25_07840, IM25_20715.
- L-Serine => L-Seryl-tRNA(Sec). ATP + L-Serine + tRNA(Sec) <=> AMP + Diphosphate + L-Seryl-tRNA(Sec) (R08218, EC 6.1.1.11). Catalysed by seryl-tRNA synthetase: IM25_07305.
- L-Seryl-tRNA(Sec) => L-Selenocysteinyl-tRNA(Sec). L-Seryl-tRNA(Sec) + Selenophosphoric acid <=> L-Selenocysteinyl-tRNA(Sec) + Orthophosphate (R08219, EC 2.9.1.1). Catalysed by L-seryl-tRNA(Ser) seleniumtransferase: IM25_14350.

[Other genes on the map]
- IM25_06455: tRNA-Ile [K14227]
- IM25_09830: tRNA-Phe [K14231]
- IM25_14345: tRNA-Sec [K14238]
